Organism: Prevotella copri
Category: Metabolite Pathway / Metabolic
Propagated by homology from SMP0002044

Description
The degradation of N-acetylneuraminate begins with its incorporation into the cytosol through a hydrogen symporter. Once inside the cytosol it is degraded by a N-acetylneuraminate lyase resulting in a release of a pyruvic acid and N-acetymannosamine. The latter compound is phosphorylated by an ATP driven N-Acetylmannosamine kinase resulting in the release of an ADP, a hydrogen ion and a N-Acetyl-D-mannosamine 6-phosphate. This phosphorylated compound is then metabolized by a putative N-acetylmannosamine-6-phosphate 2-epimerase resulting in the release of a N-Acetyl-D-glucosamine 6-phosphate. This compound is then deacetylated through a N-acetylglucosamine-6-phosphate deacetylase resulting in the release of an Acetic acid and a glucosamine 6-phosphate This compound can then be deaminated through a glucosamine-6-phosphate deaminase resulting in the release of an ammonium and a beta-D-fructofuranose 6-phosphate which can then be incorporated into the glycolysis pathway.

Pathway: N-Acetylneuraminate, N-Acetylmannosamine, and N-Acetylglucosamine Degradation (SMP0469417)